Path2Models BMID000000141122: Limonene and pinene degradation
Organism: Brucella canis HSK A52141
3 reactions and 4 genes.
The model assigns no subsystems; reactions are grouped by the KEGG pathway of their KEGG reaction, so a group may be only a fragment of its pathway. Arrows are two-way because the pipeline did not curate directions.

- H2O + perillyl aldehyde + NAD(+) <=> 2 H(+) + NADH(2-) + perillate in the intracellular. Aldehyde:NAD+ oxidoreductase (EC 1.2.1.3), encoded by BCA52141_I1355 or BCA52141_II1745.
- 3-Hydroxy-2,6-dimethyl-5-methylene-heptanoyl-CoA <=> trans-2-Methyl-5-isopropylhexa-2,5-dienoyl-CoA + H2O in the intracellular. trans-2-Methyl-5-isopropylhexa-2,5-dienoyl-CoA hydro-lyase (EC 4.2.1.17), encoded by BCA52141_I1702 or BCA52141_II0074.
- 3-Hydroxy-2,6-dimethyl-5-methylene-heptanoyl-CoA <=> cis-2-Methyl-5-isopropylhexa-2,5-dienoyl-CoA + H2O in the intracellular. cis-2-Methyl-5-isopropylhexa-2,5-dienoyl-CoA hydro-lyase (EC 4.2.1.17), encoded by BCA52141_I1702 or BCA52141_II0074.